AGORA2 Bacillus cereus BAG4X12 1: Transport, extracellular (part 2 of 2)
Organism: Bacillus cereus BAG4X12 1
195 reactions and 250 genes.

- Glycylleucine [extracellular space] + proton [extracellular space] → Glycylleucine [cytosol] + proton [cytosol]. Transport of Glycylleucine by the Apical Pept1 Amino Acid Transporters, encoded by (IE9_RS05165 or IE9_RS03745 or IE9_RS00185 or IE9_RS00415) or (IE9_RS03275 or IE9_RS09965 or IE9_RS00175 or IE9_RS05155 or IE9_RS03735) or (IE9_RS00410 or IE9_RS03740 or IE9_RS00180 or IE9_RS05160) or (IE9_RS08210 or IE9_RS13070 or IE9_RS00215 or IE9_RS05145 or IE9_RS03725 or IE9_RS16570 or IE9_RS00190 or IE9_RS03470 or IE9_RS05175 or IE9_RS16560 or IE9_RS13250 or IE9_RS16565 or IE9_RS08975 or IE9_RS00220 or IE9_RS00390 or IE9_RS28210).
- ATP [cytosol] + Glycyl-L-methionine [extracellular space] + Water [cytosol] → ADP [cytosol] + Glycyl-L-methionine [cytosol] + proton [cytosol] + hydrogenphosphate [cytosol]. Glycyl-L-methionine transport via ABC system, encoded by (IE9_RS00415 or IE9_RS00185 or IE9_RS03745 or IE9_RS05165) or (IE9_RS05155 or IE9_RS03735 or IE9_RS03275 or IE9_RS09965 or IE9_RS00175) or (IE9_RS05160 or IE9_RS00180 or IE9_RS03740 or IE9_RS00410) or (IE9_RS05145 or IE9_RS03725 or IE9_RS00215 or IE9_RS13070 or IE9_RS08210 or IE9_RS03470 or IE9_RS00190 or IE9_RS16570 or IE9_RS13250 or IE9_RS16560 or IE9_RS05175 or IE9_RS16565 or IE9_RS28210 or IE9_RS00390 or IE9_RS08975 or IE9_RS00220).
- ATP [cytosol] + Glycylphenylalanine [extracellular space] + Water [cytosol] → ADP [cytosol] + Glycylphenylalanine [cytosol] + proton [cytosol] + hydrogenphosphate [cytosol]. Glycyl-L-phenylalanine transport via ABC system, encoded by (IE9_RS00415 or IE9_RS00185 or IE9_RS03745 or IE9_RS05165) or (IE9_RS03275 or IE9_RS00175 or IE9_RS09965 or IE9_RS03735 or IE9_RS05155) or (IE9_RS05160 or IE9_RS00180 or IE9_RS03740 or IE9_RS00410) or (IE9_RS28210 or IE9_RS00220 or IE9_RS08975 or IE9_RS00390 or IE9_RS16565 or IE9_RS13250 or IE9_RS05175 or IE9_RS16560 or IE9_RS00215 or IE9_RS05145 or IE9_RS03725 or IE9_RS08210 or IE9_RS13070 or IE9_RS00190 or IE9_RS03470 or IE9_RS16570).
- ATP [cytosol] + Glycylproline [extracellular space] + Water [cytosol] → ADP [cytosol] + Glycylproline [cytosol] + proton [cytosol] + hydrogenphosphate [cytosol]. Glycyl-L-proline transport via ABC system, encoded by (IE9_RS00415 or IE9_RS00185 or IE9_RS03745 or IE9_RS05165) or (IE9_RS03735 or IE9_RS05155 or IE9_RS03275 or IE9_RS09965 or IE9_RS00175) or (IE9_RS00180 or IE9_RS03740 or IE9_RS05160 or IE9_RS00410) or (IE9_RS00215 or IE9_RS03725 or IE9_RS05145 or IE9_RS13070 or IE9_RS08210 or IE9_RS00190 or IE9_RS03470 or IE9_RS16570 or IE9_RS13250 or IE9_RS05175 or IE9_RS16560 or IE9_RS16565 or IE9_RS28210 or IE9_RS08975 or IE9_RS00220 or IE9_RS00390).
- ATP [cytosol] + Glycyl-L-tyrosine [extracellular space] + Water [cytosol] → ADP [cytosol] + Glycyl-L-tyrosine [cytosol] + proton [cytosol] + hydrogenphosphate [cytosol]. Glycyl-L-tyrosine transport via ABC system, encoded by (IE9_RS05165 or IE9_RS03745 or IE9_RS00185 or IE9_RS00415) or (IE9_RS03735 or IE9_RS05155 or IE9_RS00175 or IE9_RS09965 or IE9_RS03275) or (IE9_RS00410 or IE9_RS05160 or IE9_RS03740 or IE9_RS00180) or (IE9_RS03725 or IE9_RS05145 or IE9_RS00215 or IE9_RS08210 or IE9_RS13070 or IE9_RS03470 or IE9_RS00190 or IE9_RS16570 or IE9_RS13250 or IE9_RS16560 or IE9_RS05175 or IE9_RS16565 or IE9_RS28210 or IE9_RS00390 or IE9_RS08975 or IE9_RS00220).
- Glycine [extracellular space] + proton [extracellular space] ⇌ Glycine [cytosol] + proton [cytosol]. Glycine Reversible Transport via Proton Symport, encoded by 1053186.3.486_7.peg.
- Water [extracellular space] ⇌ Water [cytosol]. H2O Transport via Diffusion, no gene assigned.
- Hydrogen sulfide [extracellular space] ⇌ Hydrogen sulfide [cytosol]. h2s transport (diffusion), no gene assigned.
- ATP [cytosol] + Water [cytosol] + Protoheme [extracellular space] → ADP [cytosol] + proton [cytosol] + Protoheme [cytosol] + hydrogenphosphate [cytosol]. Heme transport via ABC system (EC 3.6.3.41), no gene assigned.
- ATP [cytosol] + Water [cytosol] + hexanesulfonate [extracellular space] → ADP [cytosol] + proton [cytosol] + hexanesulfonate [cytosol] + hydrogenphosphate [cytosol]. hexanesulfonate transport via ABC system, encoded by IE9_RS13435 and IE9_RS13440 and IE9_RS13430.
- ATP [cytosol] + Water [cytosol] + Hg2+ [cytosol] → ADP [cytosol] + proton [cytosol] + Hg2+ [extracellular space] + hydrogenphosphate [cytosol]. Mercury (Hg+2) ABC transporter, encoded by IE9_RS17290 or IE9_RS01425.
- proton [extracellular space] + L-histidine [extracellular space] ⇌ proton [cytosol] + L-histidine [cytosol]. L-histidine reversible transport via proton symport, no gene assigned.
- Hypoxanthine [extracellular space] ⇌ Hypoxanthine [cytosol]. Hypoxanthine Transport, encoded by IE9_RS02655 or IE9_RS03045.
- ATP [cytosol] + Water [cytosol] + L-isoleucine [extracellular space] → ADP [cytosol] + proton [cytosol] + L-isoleucine [cytosol] + hydrogenphosphate [cytosol]. L-isoleucine transport via ABC system, encoded by 1053186.3.1629_22.peg or 1053186.3.1630_25.peg or 1053186.3.1631_24.peg or 1053186.3.1632_23.peg or 1053186.3.1633_26.peg.
- proton [extracellular space] + L-isoleucine [extracellular space] ⇌ proton [cytosol] + L-isoleucine [cytosol]. L-isoleucine reversible transport via proton symport, encoded by IE9_RS02635 or IE9_RS08380 or IE9_RS21380 or IE9_RS06430 or IE9_RS03280 or IE9_RS09080.
- L-isoleucine [extracellular space] + Sodium [extracellular space] → L-isoleucine [cytosol] + Sodium [cytosol]. Transport of L-Isoleucine  via Sodium Symport, encoded by 1053186.3.1220_27.peg or 1053186.3.1613_27.peg or 1053186.3.1752_27.peg or 1053186.3.4232_27.peg or 1053186.3.483_27.peg or 1053186.3.587_27.peg.
- proton + Indolepyruvate ⇌ Carbon dioxide + indol-3-ylacetaldehyde in the cytosol. Indole-3-pyruvate decarboxylase (EC 4.1.1.43, 4.1.1.74), encoded by IE9_RS10870.
- ATP [cytosol] + Water [cytosol] + Isethionic acid [extracellular space] → ADP [cytosol] + proton [cytosol] + Isethionic acid [cytosol] + hydrogenphosphate [cytosol]. isethionate transport via ABC system, encoded by IE9_RS13430 and IE9_RS13435 and IE9_RS13440.
- Isoniazid [extracellular space] ⇌ Isoniazid [cytosol]. Isoniazid permease, no gene assigned.
- L-cysteate(1-) [extracellular space] + ATP [cytosol] + Water [cytosol] → L-cysteate(1-) [cytosol] + ADP [cytosol] + proton [cytosol] + hydrogenphosphate [cytosol]. L-cysteate transport via ABC system, encoded by IE9_RS13435 and IE9_RS13440 and IE9_RS13430.
- ATP [cytosol] + Water [cytosol] + L-leucine [extracellular space] → ADP [cytosol] + proton [cytosol] + L-leucine [cytosol] + hydrogenphosphate [cytosol]. L-leucine transport via ABC system, encoded by 1053186.3.1629_22.peg or 1053186.3.1630_25.peg or 1053186.3.1631_24.peg or 1053186.3.1632_23.peg or 1053186.3.1633_26.peg.
- proton [extracellular space] + L-leucine [extracellular space] ⇌ proton [cytosol] + L-leucine [cytosol]. L-leucine reversible transport via proton symport, encoded by IE9_RS21380 or IE9_RS02635 or IE9_RS08380 or IE9_RS09080 or IE9_RS03280 or IE9_RS06430.
- L-leucine [extracellular space] + Sodium [extracellular space] → L-leucine [cytosol] + Sodium [cytosol]. Transport of L-Leucine via Sodium Symport, encoded by 1053186.3.1220_27.peg or 1053186.3.1613_27.peg or 1053186.3.1752_27.peg or 1053186.3.4232_27.peg or 1053186.3.483_27.peg or 1053186.3.587_27.peg.
- proton [extracellular space] + L-lysine [cytosol] → proton [cytosol] + L-lysine [extracellular space]. L-lysine transport out via proton antiport (cytoplasm to extracellular), encoded by IE9_RS04170 or IE9_RS10690 or IE9_RS07240 or IE9_RS08760.
- proton [extracellular space] + L-lactate [extracellular space] ⇌ proton [cytosol] + L-lactate [cytosol]. L-Lactate Reversible Transport via Proton Symport, encoded by WP_000109103.1 or IE9_RS05465 or WP_001099339.1 or IE9_RS02260 or IE9_RS24715.
- ATP [cytosol] + Water [cytosol] + Maltohexaose [extracellular space] → ADP [cytosol] + proton [cytosol] + Maltohexaose [cytosol] + hydrogenphosphate [cytosol]. maltohexaose transport via ABC system, encoded by IE9_RS18705 or IE9_RS18700 or IE9_RS18725 or IE9_RS18710.
- ATP [cytosol] + Water [cytosol] + maltotriose [extracellular space] → ADP [cytosol] + proton [cytosol] + maltotriose [cytosol] + hydrogenphosphate [cytosol]. Maltotriose transport via ABC system (EC 3.6.3), encoded by IE9_RS18725 and IE9_RS18700 and IE9_RS18710 and IE9_RS18705.
- ATP [cytosol] + Water [cytosol] + Maltose [extracellular space] → ADP [cytosol] + proton [cytosol] + Maltose [cytosol] + hydrogenphosphate [cytosol]. maltose transport via ABC system (EC 3.6.3.19), encoded by IE9_RS18725 or (IE9_RS18705 and IE9_RS18700 and IE9_RS18710).
- Maltose [extracellular space] + Phosphoenolpyruvate [cytosol] → Maltose 6-phosphate [cytosol] + Pyruvate [cytosol]. maltose transport via PEP:Pyr PTS, encoded by IE9_RS18890 and unknown gene and IE9_RS01230 and IE9_RS01230.
- D-Mannose [extracellular space] + Phosphoenolpyruvate [cytosol] → D-Mannose 6-phosphate [cytosol] + Pyruvate [cytosol]. D-mannose transport via PEP:Pyr PTS, encoded by IE9_RS27615 or (IE9_RS18890 and unknown gene and (IE9_RS27625 or IE9_RS26455 or IE9_RS27445) and (IE9_RS27620 or IE9_RS27445 or IE9_RS26455) and (IE9_RS27445 or IE9_RS26455 or IE9_RS27625)).
- methanol [extracellular space] ⇌ methanol [cytosol]. Methanol Diffusion, no gene assigned.
- ATP [cytosol] + Water [cytosol] + L-methionyl-L-alanine [extracellular space] → ADP [cytosol] + proton [cytosol] + L-methionyl-L-alanine [cytosol] + hydrogenphosphate [cytosol]. L-methionyl-L-alanine transport via ABC system, encoded by (IE9_RS05165 or IE9_RS03745 or IE9_RS00185 or IE9_RS00415) or (IE9_RS03275 or IE9_RS00175 or IE9_RS09965 or IE9_RS05155 or IE9_RS03735) or (IE9_RS00410 or IE9_RS05160 or IE9_RS00180 or IE9_RS03740) or (IE9_RS16565 or IE9_RS28210 or IE9_RS08975 or IE9_RS00220 or IE9_RS00390 or IE9_RS00215 or IE9_RS03725 or IE9_RS05145 or IE9_RS13070 or IE9_RS08210 or IE9_RS00190 or IE9_RS03470 or IE9_RS16570 or IE9_RS13250 or IE9_RS05175 or IE9_RS16560).
- ATP [cytosol] + Water [cytosol] + D-Methionine [extracellular space] → ADP [cytosol] + proton [cytosol] + D-Methionine [cytosol] + hydrogenphosphate [cytosol]. D-methionine transport via ABC system, encoded by (IE9_RS00885 or IE9_RS00115 or IE9_RS23615) and (WP_000721594.1 or IE9_RS23605 or IE9_RS23610 or IE9_RS00890 or IE9_RS00125 or WP_000735096.1 or WP_000722405.1) and unknown gene.
- ATP [cytosol] + Water [cytosol] + L-Methionine Sulfoxide [extracellular space] → ADP [cytosol] + proton [cytosol] + L-Methionine Sulfoxide [cytosol] + hydrogenphosphate [cytosol]. L-methionine S-oxide transport via ABC system, encoded by (WP_000722405.1 or WP_000735096.1 or IE9_RS00125 or IE9_RS23610 or IE9_RS00890 or IE9_RS23605 or WP_000721594.1) and (IE9_RS00115 or IE9_RS00885 or IE9_RS23615) and unknown gene.
- ATP [cytosol] + Water [cytosol] + L-methionine-R-sulfoxide [extracellular space] → ADP [cytosol] + proton [cytosol] + L-methionine-R-sulfoxide [cytosol] + hydrogenphosphate [cytosol]. L-methionine R-oxide transport via ABC system, encoded by (IE9_RS23615 or IE9_RS00885 or IE9_RS00115) and (WP_000735096.1 or WP_000722405.1 or WP_000721594.1 or IE9_RS23605 or IE9_RS23610 or IE9_RS00890 or IE9_RS00125) and unknown gene.
- ATP [cytosol] + Water [cytosol] + L-methionine [extracellular space] → ADP [cytosol] + proton [cytosol] + L-methionine [cytosol] + hydrogenphosphate [cytosol]. L-methionine transport via ABC system, encoded by 1053186.3.11_24.peg or 1053186.3.12_23.peg or 1053186.3.13_25.peg or 1053186.3.144_23.peg or 1053186.3.146_25.peg or 1053186.3.2345_26.peg or 1053186.3.2346_27.peg or 1053186.3.2347_28.peg or 1053186.3.4656_25.peg or 1053186.3.4657_25.peg or 1053186.3.4658_24.peg or 1053186.3.4659_23.peg.
- proton [extracellular space] + L-methionine [extracellular space] ⇌ proton [cytosol] + L-methionine [cytosol]. L-methionine reversible transport via proton symport, encoded by 1053186.3.1213.peg.
- Menaquinone 8 [cytosol] ⇌ Menaquinone 8 [extracellular space]. Menaquinone Secretion/ Uptake (Menaquinone 8), no gene assigned.
- D-Mannitol [extracellular space] + Phosphoenolpyruvate [cytosol] → D-Mannitol 1-phosphate [cytosol] + Pyruvate [cytosol]. mannitol transport via PEP:Pyr PTS, encoded by unknown genes and IE9_RS18890.
- proton [extracellular space] + Mn2+ [extracellular space] → proton [cytosol] + Mn2+ [cytosol]. manganese transport in via proton symport, encoded by IE9_RS08235.
- ATP [cytosol] + Water [cytosol] + Molybdate [extracellular space] → ADP [cytosol] + proton [cytosol] + Molybdate [cytosol] + hydrogenphosphate [cytosol]. molybdate transport via ABC system (EC 3.6.3.29), encoded by IE9_RS00250.
- ATP [cytosol] + Water [cytosol] + 3-(n-Morpholino)Propanesulfonic Acid [extracellular space] → ADP [cytosol] + proton [cytosol] + 3-(n-Morpholino)Propanesulfonic Acid [cytosol] + hydrogenphosphate [cytosol]. MOPS transport via ABC system, encoded by IE9_RS13430 and IE9_RS13435 and IE9_RS13440.
- Menaquinone 7 [cytosol] → Menaquinone 7 [extracellular space]. Menaquinone 7 secretion, no gene assigned.
- ATP [cytosol] + Water [cytosol] + methanesulfonate [extracellular space] → ADP [cytosol] + proton [cytosol] + methanesulfonate [cytosol] + hydrogenphosphate [cytosol]. methanesulfonate transport via ABC system (periplasm), encoded by IE9_RS13430 and IE9_RS13435 and IE9_RS13440.
- Nicotinate [extracellular space] → Nicotinate [cytosol]. Uptake of Nicotinic Acid, encoded by 1053186.3.5083.peg.
- proton [extracellular space] + Sodium [cytosol] ⇌ proton [cytosol] + Sodium [extracellular space]. Sodium Proton Antiporter (H:Na Is 1:1), encoded by (IE9_RS03360 or IE9_RS23890 or IE9_RS22390) or (IE9_RS02680 or WP_000665487.1) or ((WP_000711520.1 or IE9_RS01025 or WP_000253735.1 or WP_000843992.1) and (WP_000665487.1 or IE9_RS02680)).
- Ammonium [extracellular space] ⇌ Ammonium [cytosol]. Transport of Ammonium ion (EC 3.2.1.18), no gene assigned.
- ATP [cytosol] + Water [cytosol] + nickel [extracellular space] → ADP [cytosol] + proton [cytosol] + nickel [cytosol] + hydrogenphosphate [cytosol]. nickel transport via ABC system (EC 3.6.3.24), encoded by IE9_RS16830.
- proton [extracellular space] + Nitrate [extracellular space] → proton [cytosol] + Nitrate [cytosol]. nitrate transport in via proton symport, encoded by IE9_RS09500.
- Nitrite [cytosol] + Nitrate [extracellular space] → Nitrite [extracellular space] + Nitrate [cytosol]. nitrate transport in via nitrite antiport, encoded by 1053186.3.1838_9.peg.
- O2 [extracellular space] → O2 [cytosol]. O2 transport in via diffusion, no gene assigned.
- proton [extracellular space] + Orotate [extracellular space] → proton [cytosol] + Orotate [cytosol]. Orotate Transporter, no gene assigned.
- oxalate(2-) [cytosol] → oxalate(2-) [extracellular space]. Oxalate secretion by diffusion, no gene assigned.
- ATP [cytosol] + Water [cytosol] + Lead [cytosol] → ADP [cytosol] + proton [cytosol] + Lead [extracellular space] + hydrogenphosphate [cytosol]. Lead (Pb+2) ABC transporter, encoded by IE9_RS01425 or IE9_RS17290.
- Pimelate [extracellular space] ⇌ Pimelate [cytosol]. pimelate transport via diffusion, reversible, no gene assigned.
- ATP [cytosol] + Water [cytosol] + hydrogenphosphate [extracellular space] → ADP [cytosol] + proton [cytosol] + 2 hydrogenphosphate [cytosol]. phosphate transport via ABC system (EC 3.6.3.27), encoded by IE9_RS20020 and (IE9_RS02765 or IE9_RS20035) and (IE9_RS20025 or IE9_RS02775) and (IE9_RS02770 or IE9_RS20030).
- proton [extracellular space] + hydrogenphosphate [extracellular space] → proton [cytosol] + hydrogenphosphate [cytosol]. PIt6b irreversible, encoded by IE9_RS06490.
- 3 Sodium [extracellular space] + hydrogenphosphate [extracellular space] → 3 Sodium [cytosol] + hydrogenphosphate [cytosol]. PIt7ir, encoded by IE9_RS03195.
- Sodium [extracellular space] + (R)-Pantothenate [extracellular space] → Sodium [cytosol] + (R)-Pantothenate [cytosol]. Pantothenate sodium symporter, encoded by 1053186.3.1019_1.peg or 1053186.3.3237_1.peg.
- proton [cytosol] + Diphosphate [cytosol] → proton [extracellular space] + Diphosphate [extracellular space]. Diphosphate export via proton symport, encoded by IE9_RS06490.
- L-proline [extracellular space] ⇌ L-proline [cytosol]. Transport of Proline via Pat4, encoded by IE9_RS13855.
- proton [extracellular space] + L-proline [extracellular space] → proton [cytosol] + L-proline [cytosol]. L proline transport in via proton symport, encoded by IE9_RS13855.
- Sodium [extracellular space] + L-proline [extracellular space] → Sodium [cytosol] + L-proline [cytosol]. Na+/Proline-L Symporter, encoded by IE9_RS05415.
- ATP [cytosol] + Water [cytosol] + Putrescine [extracellular space] → ADP [cytosol] + proton [cytosol] + hydrogenphosphate [cytosol] + Putrescine [cytosol]. Putrescine-ABC transport (EC 3.6.3.31), encoded by IE9_RS05650 and unknown genes and IE9_RS05645 and IE9_RS05660 and unknown gene and IE9_RS05655.
- proton [extracellular space] + Riboflavin [extracellular space] ⇌ proton [cytosol] + Riboflavin [cytosol]. riboflavin transport in via proton symport reversible, encoded by IE9_RS06630.
- Phosphoenolpyruvate [cytosol] + Salicin [extracellular space] → Pyruvate [cytosol] + Salicin 6-phosphate [cytosol]. salicin transport via PEP:Pyr PTS, encoded by unknown genes and IE9_RS18890 and unknown gene.
- Phosphoenolpyruvate [cytosol] + D-glucitol [extracellular space] → Pyruvate [cytosol] + D-Sorbitol 6-phosphate [cytosol]. D sorbitol transport via PEPPyr PTS, encoded by unknown genes and IE9_RS18890 and unknown gene.
- proton [extracellular space] + sulfate [extracellular space] ⇌ proton [cytosol] + sulfate [cytosol]. sulfate transport in via proton symport, encoded by IE9_RS03645.
- ATP [cytosol] + Water [cytosol] + Spermidine [extracellular space] → ADP [cytosol] + proton [cytosol] + hydrogenphosphate [cytosol] + Spermidine [cytosol]. spermidine transport via ABC system (EC 3.6.3.31), encoded by IE9_RS05645 and unknown genes and IE9_RS05650 and IE9_RS05655 and unknown gene and IE9_RS05660.
- proton [extracellular space] + Succinate [extracellular space] ⇌ proton [cytosol] + Succinate [cytosol]. succinate transport via proton symport, no gene assigned.
- Phosphoenolpyruvate [cytosol] + Sucrose [extracellular space] → Pyruvate [cytosol] + Sucrose 6-phosphate [cytosol]. sucrose transport via PEP:Pyr PTS (EC 2.7.1.69), encoded by unknown gene and IE9_RS18890 and unknown genes.
- ATP [cytosol] + Water [cytosol] + sulfoacetate [extracellular space] → ADP [cytosol] + proton [cytosol] + hydrogenphosphate [cytosol] + sulfoacetate [cytosol]. sulfoacetate transport via ABC system, encoded by IE9_RS13430 and IE9_RS13435 and IE9_RS13440.
- ATP [cytosol] + Water [cytosol] + sulfate [extracellular space] → ADP [cytosol] + proton [cytosol] + hydrogenphosphate [cytosol] + sulfate [cytosol]. sulfate transport via ABC system (EC 3.6.3.25), encoded by IE9_RS04750 and IE9_RS04740 and IE9_RS04755 and IE9_RS04745.
- ATP [cytosol] + Water [cytosol] + Taurine [extracellular space] → ADP [cytosol] + proton [cytosol] + hydrogenphosphate [cytosol] + Taurine [cytosol]. taurine transport via ABC system (EC 3.6.3.36), encoded by IE9_RS13430 and IE9_RS13440 and IE9_RS13435.
- ATP [cytosol] + Water [cytosol] + Thiamin [extracellular space] → ADP [cytosol] + proton [cytosol] + hydrogenphosphate [cytosol] + Thiamin [cytosol]. thiamine transport via ABC system, encoded by 1053186.3.224_24.peg or 1053186.3.225_23.peg or 1053186.3.226_25.peg or 1053186.3.4470_25.peg or 1053186.3.4471_24.peg or 1053186.3.518_25.peg or 1053186.3.519_24.peg or 1053186.3.520_23.peg.
- proton [extracellular space] + L-threonine [extracellular space] ⇌ proton [cytosol] + L-threonine [cytosol]. L-threonine reversible transport via proton symport, no gene assigned.
- Phosphoenolpyruvate [cytosol] + Trehalose [extracellular space] → Pyruvate [cytosol] + alpha,alpha-Trehalose 6-phosphate [cytosol]. trehalose transport via PEP:Pyr PTS (EC 2.7.1.69), encoded by IE9_RS02355 and IE9_RS18890 and unknown gene and IE9_RS02355.
- ATP [cytosol] + Water [cytosol] + thiosulfate(2-) [extracellular space] → ADP [cytosol] + proton [cytosol] + hydrogenphosphate [cytosol] + thiosulfate(2-) [cytosol]. thiosulfate transport via ABC system (EC 3.6.3.25), encoded by IE9_RS04740 or IE9_RS04755.
- proton [extracellular space] + uracil [extracellular space] → proton [cytosol] + uracil [cytosol]. uracil transport in via proton symport, encoded by IE9_RS18085.
- Urea [extracellular space] ⇌ Urea [cytosol]. Urea Transport via Facilitate Diffusion, encoded by IE9_RS16835.
- ATP [cytosol] + Water [cytosol] + L-valine [extracellular space] → ADP [cytosol] + proton [cytosol] + hydrogenphosphate [cytosol] + L-valine [cytosol]. L-valine transport via ABC system, encoded by 1053186.3.1629_22.peg or 1053186.3.1630_25.peg or 1053186.3.1631_24.peg or 1053186.3.1632_23.peg or 1053186.3.1633_26.peg.
- proton [extracellular space] + L-valine [extracellular space] ⇌ proton [cytosol] + L-valine [cytosol]. L-valine reversible transport via proton symport, encoded by IE9_RS09080 or IE9_RS03280 or IE9_RS06430 or IE9_RS21380 or IE9_RS08380 or IE9_RS02635.
- Sodium [extracellular space] + L-valine [extracellular space] → Sodium [cytosol] + L-valine [cytosol]. L-Valine Transport in via Sodium Symport, encoded by 1053186.3.1220_27.peg or 1053186.3.1613_27.peg or 1053186.3.1752_27.peg or 1053186.3.4232_27.peg or 1053186.3.483_27.peg or 1053186.3.587_27.peg.
- proton [extracellular space] + Xanthine [extracellular space] → proton [cytosol] + Xanthine [cytosol]. xanthine transport in via proton symport, encoded by 1053186.3.1346.peg.
- L-glutamate [extracellular space] + Sodium [extracellular space] → L-glutamate [cytosol] + Sodium [cytosol]. Major Facilitator (Mfs) Tcdb:2.A.18.6.3, encoded by IE9_RS06160 or IE9_RS24660.
- Chloride [extracellular space] ⇌ Chloride [cytosol]. Major Facilitator(MFS) TCDB:2.A.1.14.6, encoded by IE9_RS25630 or WP_000182465.1.
- proton [extracellular space] + L-serine [extracellular space] → proton [cytosol] + L-serine [cytosol]. Major Facilitator (Mfs) Tcdb:2.A.18.8.1, encoded by IE9_RS02650 or (IE9_RS15610 or IE9_RS11105).
- L-serine [extracellular space] ⇌ L-serine [cytosol]. Major Facilitator (Mfs) Tcdb:2.A.1.44.1, encoded by 1053186.3.2165_11.peg or 1053186.3.3080_11.peg.
- 7-Aminoclonazepam [extracellular space] ⇌ 7-Aminoclonazepam [cytosol]. 7-Aminoclonazepam transport, reversible, hypothetical reaction, no gene assigned.
- 7-Amino Nitrozepam [extracellular space] ⇌ 7-Amino Nitrozepam [cytosol]. 7-Amino Nitrozepam transport, reversible, hypothetical reaction, no gene assigned.
- Chloramphenicol [extracellular space] ⇌ Chloramphenicol [cytosol]. Chloramphenicol transport, reversible, hypothetical reaction, no gene assigned.
- Clonazepam [extracellular space] ⇌ Clonazepam [cytosol]. Clonazepam transport, reversible, hypothetical reaction, no gene assigned.
- Nitrosochloramphenicol [extracellular space] ⇌ Nitrosochloramphenicol [cytosol]. Nitrosochloramphenicol transport, reversible, hypothetical reaction, no gene assigned.
- Nitrazepam, Benzalin, Neozepam [extracellular space] ⇌ Nitrazepam, Benzalin, Neozepam [cytosol]. Nitrazepam transport, reversible, hypothetical reaction, no gene assigned.
- ATP [cytosol] + Cu2+ [extracellular space] + Water [cytosol] → ADP [cytosol] + Cu2+ [cytosol] + proton [cytosol] + hydrogenphosphate [cytosol]. Copper transport via ABC system (EC 3.6.3.4), encoded by IE9_RS17290 or IE9_RS01425.
- ATP [cytosol] + Cu2+ [cytosol] + Water [cytosol] → ADP [cytosol] + Cu2+ [extracellular space] + proton [cytosol] + hydrogenphosphate [cytosol]. Copper export via ATPase (EC 3.6.3, 3.6.3.4), encoded by IE9_RS01425 or IE9_RS17290.
- ATP [cytosol] + Water [cytosol] + magnesium [extracellular space] → ADP [cytosol] + proton [cytosol] + magnesium [cytosol] + hydrogenphosphate [cytosol]. magnesium transport via ABC system (EC 3.6.3.2), no gene assigned.
- magnesium [cytosol] ⇌ magnesium [extracellular space]. magnesium transport in/out via permease (no H+), encoded by (WP_000417877.1 or WP_000964949.1 or WP_000734820.1 or WP_000388914.1 or WP_000932389.1) or (IE9_RS09020 or IE9_RS14610 or WP_002005674.1 or IE9_RS19090).
- ATP [cytosol] + Water [cytosol] + D-ribose [cytosol] → ADP [cytosol] + proton [cytosol] + hydrogenphosphate [cytosol] + D-ribose [extracellular space]. D-ribose transport out via ABC system, encoded by IE9_RS02520 and IE9_RS02510 and IE9_RS02515 and IE9_RS02505.
- ATP [cytosol] + Water [cytosol] + D-ribose [extracellular space] → ADP [cytosol] + proton [cytosol] + hydrogenphosphate [cytosol] + D-ribose [cytosol]. D-ribose transport via ABC system (EC 3.6.3.17), encoded by IE9_RS02520 and IE9_RS02510 and IE9_RS02505 and IE9_RS02515.